blankName (saracardoso/Metabolic_Models): Pyrimidine metabolism
Organism: Homo sapiens
73 reactions and 75 genes.

reaction | equation | compartment | EC | gene rule | PMID
MAR04030 | ADP + CTP <-> ATP + CDP | mitochondria | 2.7.4.6 | NME1-NME2 or NME3 or NME4 or NME5 or NME7 or NME6 or NME1 or NME2 | 132087
MAR04670 | ADP + dCTP -> ATP + dCDP | cytosol | 2.7.4.6 | NME1-NME2 or NME3 or NME4 or NME5 or NME7 or NME6 or NME1 or NME2 | 11768308, 2546816, 2832402 Closed in the default model.
MAR04512 | ADP + dCDP <-> ATP + dCMP | cytosol | 2.7.4.14 | CMPK1 | 10462544, 11912132
MAR04510 | dCMP + H2O -> deoxycytidine + Pi | cytosol | 3.1.3.5 | ACP3 or NT5C2 or NT5C1A or NT5C3A or NT5C or NT5E or NT5C3B or RBAK or NT5C1B or NT5M or NT5C1B-RDH14 | 11690631, 17405878, 6284244, 7999131 Closed in the default model.
MAR04513 | ATP + deoxycytidine -> ADP + dCMP + H+ | cytosol | 2.7.1.74 | DCK | 12036920, 1657002, 213049, 8399394, 9342341, 9593124
MAR04514 | deoxycytidine + H2O -> deoxyuridine + NH3 | cytosol | 3.5.4.14 | AICDA or CDA | - Closed in the default model.
MAR06623 | deoxyuridine + dGTP -> dGDP + dUMP + H+ | cytosol | 2.7.1.21 | TK1 | 11812127 Closed in the default model.
MAR04642 | dUMP + H2O -> deoxyuridine + Pi | cytosol | 3.1.3.- | NT5C or NT5M | - Closed in the default model.
MAR04644 | 5,10-methylene-THF + dUMP <-> dihydrofolate + dTMP | cytosol | 2.1.1.45 | TYMS | 15375535, 15992031, 34155, 3567221, 8621617
MAR04056 | dTMP + H2O -> Pi + thymidine | cytosol | 3.1.3.5, 3.1.3.35 | ACP3 or NT5C2 or NT5C1A or NT5C3A or NT5C or NT5E or NT5C3B or RBAK or NT5C1B or NT5M or NT5C1B-RDH14 | 14235544, 15262124, 15990964
MAR04485 | 2-deoxy-D-ribose-1-phosphate + thymine <-> Pi + thymidine | cytosol | 2.4.2.1, 2.4.2.4 | TYMP or PNP | 15262124, 15990964
MAR04637 | ADP + dTDP <-> ATP + dTMP | cytosol | 2.7.4.12, 2.7.4.9 | DTYMK | 8845311
MAR04675 | ATP + dUDP -> ADP + dUTP | mitochondria | 2.7.4.6 | NME1-NME2 or NME3 or NME4 or NME5 or NME7 or NME6 or NME1 or NME2 | 132087 Closed in the default model.
MAR04643 | dUTP + H2O -> dUMP + H+ + PPi | mitochondria | 3.6.1.23, 3.6.1.19 | ITPA or DUT | 8631816
MAR06621 | dUTP + H2O + oxidized thioredoxin <-> thioredoxin + UTP | mitochondria | 1.17.4.1 | (RRM2B and TXN2 and RRM1 and RRM2) or (RRM2B and TXN and RRM1 and RRM2) | 6997299, 8483833
Ribonucleoside-Diphosphate Reductase | thioredoxin + UTP -> dUTP + H2O + oxidized thioredoxin | mitochondria | 1.17.4.1 | - | 6997299, 8483833 Closed in the default model.
MAR06615 | dADP + dTTP -> dATP + dTDP | mitochondria | 2.7.4.6 | NME1-NME2 or NME3 or NME4 or NME5 or NME7 or NME6 or NME1 or NME2 | 3026468 Closed in the default model.
MAR06612 | dADP + dTDP <-> dATP + dTMP | mitochondria | 2.7.4.9 | DTYMK | 8024690
MAR04484 | dTMP + H2O -> Pi + thymidine | mitochondria | 3.1.3.5, 3.1.3.35 | ACP3 or NT5C2 or NT5C1A or NT5C3A or NT5C or NT5E or NT5C3B or RBAK or NT5C1B or NT5M or NT5C1B-RDH14 | 14235544, 15262124, 15990964 Closed in the default model.
DTMP Kinase in Mitochondria | ATP + dTMP -> ADP + dTDP | mitochondria | - | DTYMK | 17403938
MAR06616 | dADP + dTTP -> dATP + dTDP | nucleus | 2.7.4.6 | NME1-NME2 or NME3 or NME4 or NME5 or NME7 or NME6 or NME1 or NME2 | 3026468 Closed in the default model.
MAR03793 | 2-methyl-3-oxopropanoate + alanine -> D-3-amino-isobutanoate + pyruvate | mitochondria | 2.6.1.40 | AGXT2 | 5773299 Closed in the default model.
MAR03931 | H+ + NADPH + oxidized thioredoxin -> NADP+ + thioredoxin | cytosol | 1.8.1.9 | TXNRD2 or TXNRD3 or TXNRD1 | 10462449, 11060283, 15110392
MAR04008 | ADP + UDP <-> ATP + UMP | cytosol | 2.7.4.14, 2.7.4.4 | CMPK1 | 10462544, 11912132, 132087, 7581800, 8867780
MAR03970 | H2O + UMP -> Pi + uridine | cytosol | 3.1.3.5 | NT5C2 or NT5C1A or NT5C3A or NT5C or NT5E or NT5C3B or NT5C1B or NT5M or NT5C1B-RDH14 | - Closed in the default model.
MAR03969 | ITP + uridine -> H+ + IDP + UMP | cytosol | 2.7.1.48 | UCK1 or UCK2 | - Closed in the default model.
MAR04579 | Pi + uridine <-> ribose-1-phosphate + uracil | cytosol | 2.4.2.3 | UPP2 or UPP1 | 8339277
MAR04343 | PRPP + uracil -> PPi + UMP | cytosol | 2.4.2.9 | UPRT | -
MAR04345 | 5,6-Dihydrouracil + NADP+ <-> H+ + NADPH + uracil | cytosol | 1.3.1.2 | DPYD | 15450176, 8429016
MAR05299 | ATP + uridine -> ADP + H+ + UMP | cytosol | 2.7.1.48 | UCK1 or UCK2 or UCKL1 | 11306702, 9923963 Closed in the default model.
MAR05352 | dUTP + uridine -> dUDP + H+ + UMP | cytosol | 2.7.1.48 | UCK1 or UCK2 or UCKL1 | 11306702, 11494055, 64250, 9923963 Closed in the default model.
MAR04673 | ADP + dUTP <-> ATP + dUDP | cytosol | 2.7.4.6 | NME1-NME2 or NME3 or NME4 or NME5 or NME7 or NME6 or NME1 or NME2 | 132087
MAR04034 | 2 ATP + glutamine + H2O + HCO3- -> 2 ADP + carbamoyl-phosphate + glutamate + 2 H+ + Pi | cytosol | 6.3.5.5 | CAD | 2472341, 29209, 8089153
MAR04036 | H+ + orotidine-5-phosphate -> CO2 + UMP | cytosol | 4.1.1.23 | UMPS | 856170, 8631878, 9042911
MAR04059 | H2O + UDP -> H+ + Pi + UMP | endoplasmic reticulum | 3.6.1.5, 3.6.1.6 | ENTPD2 or ENTPD1 or ENTPD3 or CANT1 or ENTPD5 or ENTPD8 or ENTPD4 or ENTPD6 | 10858452
MAR04060 | H2O + UDP -> H+ + Pi + UMP | extracellular | 3.6.1.5, 3.6.1.6 | ENTPD2 or ENTPD1 or ENTPD3 or CANT1 or ENTPD5 or ENTPD8 or ENTPD4 or ENTPD6 | 10858452 Closed in the default model.
MAR04127 | H2O + UDP-glucose -> glucose-1-phosphate + 2 H+ + UMP | cytosol | 3.6.1.8, 3.6.1.9, 3.6.1.45 | ENPP3 or NUDT14 or ENPP1 | 11579996, 11946484, 12429023, 12846830, 1315502, 2822037, 2848456, 3001038, 4403504, 7532398, 7860751, 8001561 Closed in the default model.
MAR04177 | CMP + H2O -> cytidine + Pi | cytosol | 3.1.3.5 | ACP3 or NT5C2 or NT5C1A or NT5C3A or NT5C or NT5E or NT5C3B or RBAK or NT5C1B or NT5M or NT5C1B-RDH14 | 7479738 Closed in the default model.
MAR04182 | cytidine + GTP -> CMP + GDP + H+ | cytosol | 2.7.1.- | FAM20B or FN3KRP or NOL9 or FN3K or FGGY | - Closed in the default model.
MAR04580 | cytidine + H2O -> NH3 + uridine | cytosol | 3.5.4.5 | AICDA or CDA or APOBEC4 | 17066440, 17560270, 17640070, 17672864, 18306229 Closed in the default model.
MAR04676 | cytidine + dUTP -> CMP + dUDP + H+ | cytosol | 2.7.1.48 | UCK1 or UCK2 or UCKL1 | 11306702, 9923963 Closed in the default model.
MAR04179 | CMP + H2O -> cytidine + Pi | extracellular | 3.1.3.5 | ACP3 or NT5C2 or NT5C1A or NT5C3A or NT5C or NT5E or NT5C3B or RBAK or NT5C1B or NT5M or NT5C1B-RDH14 | 7479738 Closed in the default model.
MAR04192 | CTP + H2O -> CDP + H+ + Pi | extracellular | 3.6.1.5 | ENTPD1 or ENTPD3 or ENTPD8 | 15652174, 16752921, 17095758
MAR04183 | CDP + H2O -> CMP + H+ + Pi | extracellular | 3.6.1.5 | ENTPD1 or ENTPD3 or ENTPD8 | 15652174, 16752921, 17095758 Closed in the default model.
MAR04210 | H+ + PEP + UDP -> pyruvate + UTP | cytosol | 2.7.1.40 | PKM or PKLR | 1009117, 7154942 Closed in the default model.
MAR06627 | dTDP + H+ + PEP <-> dTTP + pyruvate | cytosol | 2.7.1.40 | PKM or PKLR | 8967971, 10585400
MAR06614 | dADP + dTTP -> dATP + dTDP | cytosol | 2.7.4.6 | NME1-NME2 or NME3 or NME4 or NME5 or NME7 or NME6 or NME1 or NME2 | 3026468 Closed in the default model.
MAR04635 | ADP + dTTP -> ATP + dTDP | cytosol | 2.7.4.6 | NME1-NME2 or NME3 or NME4 or NME5 or NME7 or NME6 or NME1 or NME2 | 132087 Closed in the default model.
MAR04006 | ADP + UTP -> ATP + UDP | cytosol | 2.7.4.6 | NME1-NME2 or NME3 or NME4 or NME5 or NME7 or NME6 or NME1 or NME2 | 132087 Closed in the default model.
MAR04032 | ATP + NH3 + UTP -> ADP + CTP + H+ + Pi | cytosol | 6.3.4.2 | CTPS2 or CTPS1 | 10064135, 7695960, 8365402, 932036
MAR04028 | ADP + CTP -> ATP + CDP | cytosol | 2.7.4.6 | NME1-NME2 or NME3 or NME4 or NME5 or NME7 or NME6 or NME1 or NME2 | 132087 Closed in the default model.
MAR04194 | ATP + glutamine + H2O + UTP -> ADP + CTP + glutamate + 2 H+ + Pi | cytosol | 6.3.4.2 | CTPS2 or CTPS1 | 16820675, 932036
MAR04211 | H2O + UTP -> H+ + PPi + UMP | extracellular | 3.6.1.19 | ITPA | 15652174, 16752921, 17095758
MAR04346 | 5,6-Dihydrouracil + H2O -> 3-ureidopropionate + H+ | cytosol | 3.5.2.2 | DPYSL2 or DPYSL3 or DPYS | 2827580 Closed in the default model.
MAR04470 | H+ + NADH + thymine -> dihydrothymine + NAD+ | cytosol | 1.3.1.2 | DPYD | 1260500, 8615641 Closed in the default model.
MAR04736 | dihydrothymine + H2O -> 3-ureidoisobutyrate + H+ | cytosol | 3.5.2.2 | DPYS | 17065093 Closed in the default model.
MAR04819 | 3-ureidoisobutyrate + H+ + H2O -> CO2 + D-3-amino-isobutanoate + NH3 | cytosol | 3.5.1.6 | UPB1 | 10542323, 3678231 Closed in the default model.
Beta-Ureidopropionase (D-3-Amino-Isobutanoate Forming) | 3-ureidoisobutyrate + 2 H+ + H2O -> CO2 + D-3-amino-isobutanoate + NH4+ | cytosol | 3.5.1.6 | UPB1 | 11508704, 5773299 Closed in the default model.
MAR04471 | H+ + NADH + thymine -> dihydrothymine + NAD+ | mitochondria | 1.3.1.2 | DPYD | 1260500, 8615641 Closed in the default model.
MAR04472 | H+ + NADPH + thymine -> dihydrothymine + NADP+ | cytosol | 1.3.1.2 | DPYD | 15450176 Closed in the default model.
MAR04577 | orotidine-5-phosphate + PPi <-> orotate + PRPP | cytosol | 2.4.2.10 | UMPS | 6338005
MAR04575 | (S)-dihydroorotate [cytosol] + ubiquinone [mitochondria] <-> orotate [cytosol] + ubiquinol [mitochondria] | several | 1.3.5.2, 1.3.1.14 | DHODH | 184741, 199900, 216313, 2540819, 3733756, 6186531, 7196415, 8925840, 9179295
MAR04608 | (S)-dihydroorotate + H2O -> H+ + N-carbamoyl-L-aspartate | cytosol | 3.5.2.3 | CAD | 2903106, 4831620 Closed in the default model.
MAR04050 | H+ + N-carbamoyl-L-aspartate + Pi -> aspartate + carbamoyl-phosphate | cytosol | 2.1.3.2 | CAD | 13319326, 29209 Closed in the default model.
MAR04672 | dCTP + H2O -> dUTP + NH3 | cytosol | 3.5.4.13 | - | - Closed in the default model.
DUTP Diphosphatase | dUTP + H2O -> dUMP + H+ + PPi | cytosol | - | - | - Closed in the default model.
MAR06622 | thioredoxin + UTP -> dUTP + H2O + oxidized thioredoxin | nucleus | 1.17.4.1 | (RRM2B and TXN2 and RRM1 and RRM2) or (RRM2B and TXN and RRM1 and RRM2) | 6997299, 8483833 Closed in the default model.
MAR06624 | deoxyuridine + dGTP -> dGDP + dUMP + H+ | mitochondria | 2.7.1.21 | TK2 | 11812127 Closed in the default model.
MAR08072 | 2-deoxy-D-ribose-1-phosphate + H2O -> deoxyribose + Pi | cytosol | - | - | - Closed in the default model.
MAR08637 | cytosine + H2O -> NH3 + uracil | cytosol | - | - | -
2-Deoxyguanosine 5-Triphosphate Pyrophosphohydrolase | H2O + dGTP <-> H+ + PPi + dGMP | extracellular | 3.6.1.19 | ITPA | 15652174, 16752921, 17095758
DTTP Nucleotidohydrolase | H2O + dTTP -> H+ + Pi + dTDP | extracellular | 3.6.1.39 | ENTPD1 or ENTPD3 or ENTPD8 | 1320895, 6097526, 6297538 Closed in the default model.
DTDP Diphosphohydrolase | H2O + dTDP -> H+ + Pi + dTMP | extracellular | 3.6.1.5 | ENTPD1 or ENTPD3 or ENTPD8 | 15652174, 16752921, 17095758 Closed in the default model.

Genes: NME1-NME2, NME3, NME4, NME5, NME7, NME6, NME1, NME2, AGXT2, TXNRD2, TXNRD3, TXNRD1, UCK1, UCK2, NT5C2, NT5C1A, NT5C3A, NT5C, NT5E, NT5C3B, NT5C1B, NT5M, NT5C1B-RDH14, CMPK1, CTPS2, CTPS1, CAD, UMPS, ACP3, RBAK, ENTPD2, ENTPD1, ENTPD3, CANT1, ENTPD5, ENTPD8, ENTPD4, ENTPD6, ENPP3, NUDT14, ENPP1, FAM20B, FN3KRP, NOL9, FN3K, FGGY, PKM, PKLR, ITPA, UPRT, DPYD, DPYSL2, DPYSL3, DPYS, TYMP, PNP, DCK, AICDA, CDA, UPP2, UPP1, APOBEC4, DHODH, DTYMK, DUT, TYMS, UCKL1, UPB1, RRM2B, TXN2, RRM1, RRM2, TXN, TK1, TK2